Zymomonas mobilis ZM4 (cnapy-org/CNApy-projects): Amino sugar and nucleotide sugar metabolism
Organism: Zymomonas mobilis
11 reactions and 9 genes.
The model file names no subsystems; reactions are grouped by the subsystem or pathway that their identifiers have in BiGG, VMH, KEGG or MetaCyc, so a group may be only a fragment of its pathway.

1. UDP-glucuronate 5'-epimerase (R01387), EC 5.1.3.12
   UDP-glucuronate; UDPglucuronate; UDP-D-glucuronate; UDP-alpha-D-glucuronate => UDP-L-iduronate  (cytoplasm)
   Genes: Q5NNZ5

2. glucosamine kinase (R01961), EC 2.7.1.8
   ATP; Adenosine 5'-triphosphate + D-Glucosamine; Chitosamine; 2-Amino-2-deoxy-D-glucose => ADP; Adenosine 5'-diphosphate + H+;Hydron + D-Glucosamine 6-phosphate; D-Glucosamine phosphate  (cytoplasm)
   Genes: Q5NNB7

3. N-acetylglucosamine-6-phosphate deacetylase (R02059), EC 3.5.1.25
   Acetate; Acetic acid; Ethanoic acid + D-Glucosamine 6-phosphate; D-Glucosamine phosphate <=> H2O;Water + N-Acetyl-D-glucosamine 6-phosphate  (cytoplasm)
   Genes: Q5NNX4

4. N-acetylmuramic acid-6-phosphate etherase (R08555), EC 4.2.1.126
   H2O;Water + N-Acetylmuramic acid 6-phosphate; N-Acetylmuramate 6-phosphate; MurNAc 6-phosphate <=> (R)-Lactate; D-Lactate; D-Lactic acid; D-2-Hydroxypropanoic acid; D-2-Hydroxypropionic acid + N-Acetyl-D-glucosamine 6-phosphate  (cytoplasm)
   Genes: Q5NMZ2

5. beta-N-acetylhexosaminidase (R00022), EC 3.2.1.52
   H2O;Water + Chitobiose; Diacetylchitobiose; N,N'-Diacetylchitobiose => 2 N-Acetyl-D-glucosamine; N-Acetylchitosamine; 2-Acetamido-2-deoxy-D-glucose; GlcNAc  (cytoplasm)
   Genes: H2VFN5

6. phosphoglucosamine mutase (R02060), EC 5.4.2.10
   D-Glucosamine 6-phosphate; D-Glucosamine phosphate <=> alpha-D-Glucosamine 1-phosphate; D-Glucosamine 1-phosphate  (cytoplasm)
   Genes: Q5NNT4

7. Glucosamine-1-phosphate N-acetyltransferase (R05332), EC 2.3.1.157
   Acetyl-CoA; Acetyl coenzyme A + alpha-D-Glucosamine 1-phosphate; D-Glucosamine 1-phosphate => CoA; Coenzyme A; CoA-SH + H+;Hydron + N-Acetyl-alpha-D-glucosamine 1-phosphate  (cytoplasm)
   Genes: Q5NQ83

8. bifunctional UDP-N-acetylglucosamine pyrophosphorylase (R00416), EC 2.7.7.23
   UTP; Uridine 5'-triphosphate; Uridine triphosphate + H+;Hydron + N-Acetyl-alpha-D-glucosamine 1-phosphate => Diphosphate; Diphosphoric acid; Pyrophosphate; Pyrophosphoric acid; PPi + UDP-N-acetyl-alpha-D-glucosamine; UDP-N-acetyl-D-glucosamine; UDP-N-acetylglucosamine  (cytoplasm)
   Genes: Q5NQ83

9. UDP-N-acetylglucosamine 1-carboxyvinyltransferase (R00660), EC 2.5.1.7
   UDP-N-acetyl-alpha-D-glucosamine; UDP-N-acetyl-D-glucosamine; UDP-N-acetylglucosamine + Phosphoenolpyruvate; Phosphoenolpyruvic acid; PEP => Orthophosphate; Phosphate; Phosphoric acid; Orthophosphoric acid + UDP-N-acetyl-3-(1-carboxyvinyl)-D-glucosamine; UDP-N-acetyl-3-O-(1-carboxyvinyl)-D-glucosamine; UDP-N-acetylglucosamine-3-O-pyruvateether; UDP-N-acetylglucosamine enolpyruvate; UDP-N-acetyl-3-O-(1-carboxyvinyl)-alpha-D-glucosamine  (cytoplasm)
   Genes: Q5NLR2

10. UDP-N-acetylmuramate dehydrogenase (R03192), EC 1.3.1.98
   NADPH; TPNH; Reduced nicotinamide adenine dinucleotide phosphate + H+;Hydron + UDP-N-acetyl-3-(1-carboxyvinyl)-D-glucosamine; UDP-N-acetyl-3-O-(1-carboxyvinyl)-D-glucosamine; UDP-N-acetylglucosamine-3-O-pyruvateether; UDP-N-acetylglucosamine enolpyruvate; UDP-N-acetyl-3-O-(1-carboxyvinyl)-alpha-D-glucosamine => NADP+; NADP; Nicotinamide adenine dinucleotide phosphate; beta-Nicotinamide adenine dinucleotide phosphate; TPN; Triphosphopyridine nucleotide; beta-NADP+ + UDP-N-acetylmuramate; UDP-N-acetyl-alpha-D-muramate; UDP-N-acetylmuramic acid; UDP-MurNAc  (cytoplasm)
   Genes: Q9RNM8

11. UDP-N-acetylmuramate dehydrogenase (R03191), EC 1.3.1.98
   NADH; DPNH; Reduced nicotinamide adenine dinucleotide + H+;Hydron + UDP-N-acetyl-3-(1-carboxyvinyl)-D-glucosamine; UDP-N-acetyl-3-O-(1-carboxyvinyl)-D-glucosamine; UDP-N-acetylglucosamine-3-O-pyruvateether; UDP-N-acetylglucosamine enolpyruvate; UDP-N-acetyl-3-O-(1-carboxyvinyl)-alpha-D-glucosamine => NAD+; NAD; Nicotinamide adenine dinucleotide; DPN; Diphosphopyridine nucleotide; Nadide; beta-NAD+ + UDP-N-acetylmuramate; UDP-N-acetyl-alpha-D-muramate; UDP-N-acetylmuramic acid; UDP-MurNAc  (cytoplasm)
   Genes: Q9RNM8